One subsystem of Path2Models BMID000000142544, a genome-scale metabolic model of Chlamydia trachomatis serovar E (strain Sweden2): 1 reaction and 1 gene.
The model assigns no subsystems; reactions are grouped by the KEGG pathway of their KEGG reaction, so a group may be only a fragment of its pathway. Arrows are two-way because the pipeline did not curate directions.

1. L-Phenylalanine:2-oxoglutarate aminotransferase, EC 2.6.1.1, 2.6.1.24, 2.6.1.42, 2.6.1.5, 2.6.1.57, 2.6.1.58, 2.6.1.60, 2.6.1.7, 2.6.1.9
   2-oxoglutarate + L-phenylalanine <-> keto-phenylpyruvate + L-glutamate  (intracellular)
   Genes: MetaCyc_GJU4_672_MONOMER

Subsystem: Tropane, piperidine and pyridine alkaloid biosynthesis